One subsystem of AGORA 1.03 Bacteroides thetaiotaomicron VPI-5482, a genome-scale metabolic model of Bacteroides thetaiotaomicron VPI-5482: 4 reactions and 8 genes.

1. Oxaloacetate Decarboxylase, EC 1.1.1.38, 1.1.1.40, 4.1.1.3
   H+ + Oxaloacetate => CO2 + pyruvate  (cytosol)
   Genes: (6666666.58896.peg.1808 or 6666666.58896.peg.1801 or 6666666.58896.peg.4705) or (6666666.58896.peg.1809 or 6666666.58896.peg.1273) or 6666666.58896.peg.1810

2. ATP:(R)-Glycerate 3-Phosphotransferase Ec:2.7.1.31
   ATP + D-glycerate => 3-Phospho-D-glycerate + ADP + H+  (cytosol)
   Genes: 6666666.58896.peg.1531

3. Isocitrate:NADP+ Oxidoreductase (Decarboxylating) Ec:1.1.1.42
   Isocitrate + NADP+ <=> oxalatosuccinate(3-) + H+ + NADPH  (cytosol)
   Genes: 6666666.58896.peg.2227

4. Oxalosuccinate:NADP+ Oxidoreductase (Decarboxylating) Ec:1.1.1.42
   oxalatosuccinate(3-) + H+ => 2-Oxoglutarate + CO2  (cytosol)
   Genes: 6666666.58896.peg.2227

Subsystem: Unassigned